Generated by homology with MetaCyc database (JunGeng/Microbiota-D3): sucrose biosynthesis I (from photosynthesis)
Organism: Holdemania filiformis DSM 12042
4 reactions and 4 genes.

1. fructose-bisphosphate aldolase;fructose-1,6-bisphosphate aldolase;D-fructose-1,6-bisphosphate D-glyceraldehyde-3-phosphate-lyase (glycerone-phosphate-forming);fructose bisphosphate aldolase;D-fructose 1,6-bisphosphate aldolase (F16ALDOLASE-RXN), EC 4.1.2.13
   beta-D-fructose 1,6-bisphosphate <=> glycerone phosphate + D-glyceraldehyde 3-phosphate  (system)
   Genes: WP_006058291.1

2. glyceraldehyde-3-phosphate dehydrogenase;NAD-dependent glyceraldehyde-3-phosphate dehydrogenase;NAD+-dependent glyceraldehyde-3-phosphate dehydrogenase;glyceraldehyde 3-phosphate dehydrogenase (GAPOXNPHOSPHN-RXN), EC 1.2.1.12
   D-glyceraldehyde 3-phosphate + NAD+ + phosphate <=> 3-phospho-D-glyceroyl-phosphate + NADH + H+  (system)
   Genes: WP_006057390.1

3. phosphoglycerate kinase;3-phosphoglycerate kinase (PHOSGLYPHOS-RXN), EC 2.7.2.3
   ATP + 3-phospho-D-glycerate <=> ADP + 3-phospho-D-glyceroyl-phosphate  (system)
   Genes: WP_006057613.1

4. phosphohexose isomerase;phosphoglucose isomerase;glucose-6-phosphate isomerase;Glucose-6-phosphate isomerase;glucose 6-phosphate isomerase (PGLUCISOM-RXN), EC 5.3.1.9
   D-glucose-6-phosphate <=> beta-D-fructofuranose 6-phosphate  (system)
   Genes: WP_006058770.1